Cardiolipin Biosynthesis CL(13:0/i-20:0/i-24:0/i-24:0) (SMP0198705)

Organism: Homo sapiens
Category: Metabolite Pathway / Metabolic

Reactions among these elements:
1. Dihydroxyacetone phosphate + NADH => Glycerol 3-phosphate + NAD; enzyme: Glycerol-3-phosphate dehydrogenase [NAD(+)], cytoplasmic (GPD1)

Proteins:
Glycerol-3-phosphate dehydrogenase [NAD(+)], cytoplasmic (GPD1, P21695); 1-Acyl-sn-glycerol-3-phosphate acyltransferase epsilon (AGPAT5, Q9NUQ2); Phosphatidate cytidylyltransferase 2 (CDS2, O95674); CDP-diacylglycerol--glycerol-3-phosphate 3-phosphatidyltransferase, mitochondrial (PGS1, Q32NB8); Phosphatidylglycerophosphatase and protein-tyrosine phosphatase 1 (PTPMT1, Q8WUK0); Cardiolipin synthase (CRLS1, Q9UJA2); Glycerol-3-phosphate acyltransferase

Genes in the diagram:
GPAM

Metabolites:
CDP-DG(i-24:0/i-24:0); Coenzyme A; Cytidine monophosphate; Cytidine triphosphate; Dihydroxyacetone phosphate; Glycerol 3-phosphate; Hydrogen Ion; Isoeicosanoyl-CoA; NAD; NADH; PG(16:0/16:0); Phosphate; Pyrophosphate; Tridecanoyl-CoA; Water

Description:
Cardiolipin (CL) is an important component of the inner mitochondrial membrane where it constitutes about 20% of the total lipid composition. It is essential for the optimal function of numerous enzymes that are involved in mitochondrial energy metabolism (Wikipedia). Cardiolipin biosynthesis occurs mainly in the mitochondria, but there also exists an alternative synthesis route for CDP-diacylglycerol that takes place in the endoplasmic reticulum. This second route may supplement this pathway. All membrane-localized enzymes are coloured dark green in the image. First, dihydroxyacetone phosphate (or glycerone phosphate) from glycolysis is used by the cytosolic enzyme glycerol-3-phosphate dehydrogenase [NAD(+)] to synthesize sn-glycerol 3-phosphate. Second, the mitochondrial outer membrane enzyme glycerol-3-phosphate acyltransferase esterifies an acyl-group to the sn-1 position of sn-glycerol 3-phosphate to form 1-acyl-sn-glycerol 3-phosphate (lysophosphatidic acid or LPA). Third, the enzyme 1-acyl-sn-glycerol-3-phosphate acyltransferase converts LPA into phosphatidic acid (PA or 1,2-diacyl-sn-glycerol 3-phosphate) by esterifying an acyl-group to the sn-2 position of the glycerol backbone. PA is then transferred to the inner mitochondrial membrane to continue cardiolipin synthesis. Fourth, magnesium-dependent phosphatidate cytidylyltransferase catalyzes the conversion of PA into CDP-diacylglycerol. Fifth, CDP-diacylglycerol--glycerol-3-phosphate 3-phosphatidyltransferase synthesizes phosphatidylglycerophosphate (PGP). Sixth, phosphatidylglycerophosphatase and protein-tyrosine phosphatase dephosphorylates PGP to form phosphatidylglycerol (PG). Last, cardiolipin synthase catalyzes the synthesis of cardiolipin by transferring a phosphatidyl group from a second CDP-diacylglycerol to PG. It requires a divalent metal cation cofactor.

References:
PMID 16678169, PMID 21173190, PMID 22409430, PMID 18238778, PMID 24549054, PMID 7772607, PMID 14702039, PMID 17974005